One subsystem of Path2Models BMID000000140700, a genome-scale metabolic model of Burkholderia pseudomallei (strain K96243): 31 reactions and 54 genes.
The model assigns no subsystems; reactions are grouped by the KEGG pathway of their KEGG reaction, so a group may be only a fragment of its pathway. Arrows are two-way because the pipeline did not curate directions.

1. L-serine hydro-lyase [adding 1-C-(indol-3-yl)glycerol 3-phosphate; L-tryptophan and glyceraldehyde-3-phosphate-forming], EC 4.2.1.20
   H2O + D-glyceraldehyde 3-phosphate + L-tryptophan zwitterion <-> L-serine + (1S,2R)-1-C-(indol-3-yl)glycerol 3-phosphate(2-)  (intracellular)
   Genes: BPSS1697 or BPSS1699 or MetaCyc_GJNI_5267_MONOMER or MetaCyc_GJNI_5269_MONOMER

2. (1S,2R)-1-C-(indol-3-yl)glycerol 3-phosphate D-glyceraldehyde-3-phosphate-lyase, EC 4.1.2.8, 4.2.1.20
   indole + D-glyceraldehyde 3-phosphate <-> (1S,2R)-1-C-(indol-3-yl)glycerol 3-phosphate(2-)  (intracellular)
   Genes: BPSS1697 or MetaCyc_GJNI_5267_MONOMER or MetaCyc_GJNI_5269_MONOMER

3. 1-(2-Carboxyphenylamino)-1-deoxy-D-ribulose-5-phosphate carboxy-lyase(cyclizing), EC 4.1.1.48
   H(+) + 1-(2-carboxylatophenylamino)-1-deoxy-D-ribulose 5-phosphate(3-) <-> CO(2) + H2O + (1S,2R)-1-C-(indol-3-yl)glycerol 3-phosphate(2-)  (intracellular)
   Genes: BPSL3053 or MetaCyc_GJNI_3137_MONOMER

4. prephenate hydro-lyase (decarboxylating; phenylpyruvate-forming), EC 1.3.1.12, 4.2.1.51, 4.2.1.91
   H(+) + prephenate <-> CO(2) + H2O + keto-phenylpyruvate  (intracellular)
   Genes: BPSL3392 or BPSL2518 or MetaCyc_GJNI_2583_MONOMER or MetaCyc_GJNI_3491_MONOMER

5. L-arogenate hydro-lyase (decarboxylating; L-phenylalanine-forming), EC 4.2.1.51, 4.2.1.91
   H(+) + L-arogenate(1-) <-> CO(2) + H2O + L-phenylalanine  (intracellular)
   Genes: BPSL3392 or BPSL2518

6. Prephenate:NAD+ oxidoreductase(decarboxylating), EC 1.3.1.12, 1.3.1.43, 1.3.1.52
   prephenate + NAD(+) <-> NADH(2-) + CO(2) + 3-(4-hydroxyphenyl)pyruvate  (intracellular)
   Genes: MetaCyc_GJNI_2582_MONOMER

7. L-tyrosine:2-oxoglutarate aminotransferase, EC 2.6.1.1, 2.6.1.5, 2.6.1.57, 2.6.1.9
   2-oxoglutarate + L-tyrosine zwitterion <-> 3-(4-hydroxyphenyl)pyruvate + L-glutamate  (intracellular)
   Genes: BPSL0518 or BPSL1724 or BPSL3138 or BPSS0355 or BPSS0808 or BPSS2200

8. L-Tyrosine:oxygen oxidoreductase (deaminating), EC 1.4.3.2
   H(+) + H2O + dioxygen + L-tyrosine zwitterion <-> H(+) + NH4(+) + 3-(4-hydroxyphenyl)pyruvate + hydrogen peroxide  (intracellular)
   Genes: BPSL0518 or BPSL1724 or BPSL3138 or BPSS0355 or BPSS0808 or BPSS2200

9. L-tyrosine:pyruvate aminotransferase, EC 2.6.1.58
   pyruvate + L-tyrosine zwitterion <-> 3-(4-hydroxyphenyl)pyruvate + L-alanine zwitterion  (intracellular)
   Genes: BPSL0518 or BPSL1724 or BPSL3138 or BPSS0355 or BPSS0808 or BPSS2200

10. L-phenylalanine:pyruvate aminotransferase, EC 2.6.1.58
   pyruvate + L-phenylalanine <-> keto-phenylpyruvate + L-alanine zwitterion  (intracellular)
   Genes: BPSL0518 or BPSL1724 or BPSL3138 or BPSS0355 or BPSS0808 or BPSS2200

11. L-Phenylalanine:2-oxoglutarate aminotransferase, EC 2.6.1.1, 2.6.1.24, 2.6.1.42, 2.6.1.5, 2.6.1.57, 2.6.1.58, 2.6.1.60, 2.6.1.7, 2.6.1.9
   2-oxoglutarate + L-phenylalanine <-> keto-phenylpyruvate + L-glutamate  (intracellular)
   Genes: BPSS0355 or BPSS0808 or BPSS2200 or BPSL0518 or BPSL1724 or BPSL3138 or MetaCyc_GJNI_3895_MONOMER or MetaCyc_GJNI_4362_MONOMER or MetaCyc_GJNI_5784_MONOMER

12. Chorismate pyruvate-lyase (amino-accepting), EC 4.1.3.27
   H(+) + anthranilate + pyruvate + L-glutamate <-> chorismate(2-) + L-glutamine zwitterion  (intracellular)
   Genes: BPSL3050 or BPSL3051 or MetaCyc_GJNI_3134_MONOMER or MetaCyc_GJNI_3135_MONOMER

13. 5-O-(1-Carboxyvinyl)-3-phosphoshikimate phosphate-lyase (chorismate-forming), EC 4.2.3.5
   chorismate(2-) + phosphate <-> 5-O-(1-carboxylatovinyl)-3-phosphonatoshikimate  (intracellular)
   Genes: BPSL1962 or MetaCyc_GJNI_2004_MONOMER

14. Phosphoenolpyruvate:3-phosphoshikimate 5-O-(1-carboxyvinyl)-transferase, EC 2.5.1.19
   3-phosphoshikimate + phosphoenolpyruvate <-> 5-O-(1-carboxylatovinyl)-3-phosphonatoshikimate + phosphate  (intracellular)
   Genes: BPSL0683 or BPSL0684 or BPSL2517 or MetaCyc_GJNI_697_MONOMER or MetaCyc_GJNI_698_MONOMER

15. chorismate pyruvate-lyase (amino-accepting; anthranilate-forming), EC 4.1.3.27
   H(+) + anthranilate + H2O + pyruvate <-> NH4(+) + chorismate(2-)  (intracellular)
   Genes: BPSL3050 or BPSL3051

16. Chorismate pyruvatemutase, EC 5.4.99.5
   chorismate(2-) <-> prephenate  (intracellular)
   Genes: BPSL2518 or BPSL2555 or MetaCyc_GJNI_2623_MONOMER

17. L-arogenate:2-oxoglutarate aminotransferase, EC 2.6.1.57, 2.6.1.78
   oxaloacetate + L-arogenate(1-) <-> L-aspartate(1-) + prephenate  (intracellular)
   Genes: BPSS0355 or BPSS0808 or BPSS2200

18. L-arogenate:2-oxoglutarate aminotransferase, EC 2.6.1.79
   2-oxoglutarate + L-arogenate(1-) <-> prephenate + L-glutamate  (intracellular)
   Genes: BPSS0355 or BPSS0808 or BPSS2200

19. L-phenylalanine:NAD+ oxidoreductase (deaminating), EC 1.4.1.20, 1.4.1.9
   H2O + NAD(+) + L-phenylalanine <-> H(+) + NADH(2-) + NH4(+) + keto-phenylpyruvate  (intracellular)
   Genes: BPSL0518 or BPSL1724 or BPSL3138 or BPSS0355 or BPSS0808 or BPSS2200

20. shikimate:NAD+ 3-oxidoreductase, EC 1.1.1.-, 1.1.1.25, 1.1.1.282
   H(+) + NADH(2-) + 3-Dehydroshikimate <-> shikimate + NAD(+)  (intracellular)
   Genes: BPSL2976 or BPSS0341

21. ATP:shikimate 3-phosphotransferase, EC 2.7.1.71
   H(+) + 3-phosphoshikimate + ADP <-> ATP + shikimate  (intracellular)
   Genes: BPSL3169 or MetaCyc_GJNI_3254_MONOMER

22. Shikimate:NADP+ 3-oxidoreductase, EC 1.1.1.25, 1.1.1.282
   H(+) + NADPH + 3-Dehydroshikimate <-> NADP(+) + shikimate  (intracellular)
   Genes: BPSL2976 or BPSS0341 or MetaCyc_GJNI_3053_MONOMER or MetaCyc_GJNI_3876_MONOMER

23. Shikimate:pyrroloquinoline-quinone 3-oxidoreductase, EC 1.1.5.8, 1.1.99.25
   3-Dehydroshikimate + pyrroloquinoline quinol(3-) <-> pyrroloquinoline quinone + shikimate  (intracellular)
   Genes: BPSL2976 or BPSS0341

24. L-Phenylalanine:oxygen oxidoreductase (deaminating), EC 1.4.3.2
   H2O + dioxygen + L-phenylalanine <-> NH4(+) + keto-phenylpyruvate + hydrogen peroxide  (intracellular)
   Genes: BPSL0518 or BPSL1724 or BPSL3138 or BPSS0355 or BPSS0808 or BPSS2200

25. L-Phenylalanine,tetrahydrobiopterin:oxygen oxidoreductase (4-hydroxylating), EC 1.14.16.1
   5,6,7,8-tetrahydrobiopterin + dioxygen + L-phenylalanine <-> H2O + D-erythro-7,8-dihydrobiopterin + L-tyrosine zwitterion  (intracellular)
   Genes: BPSL3424

26. L-serine hydro-lyase (adding indole; L-tryptophan-forming), EC 4.2.1.122, 4.2.1.20
   H2O + L-tryptophan zwitterion <-> indole + L-serine  (intracellular)
   Genes: BPSS1699 or BPSS1697 or MetaCyc_GJNI_5267_MONOMER or MetaCyc_GJNI_5269_MONOMER

27. Phosphoenolpyruvate:D-erythrose-4-phosphate C-(1-carboxyvinyl)transferase (phosphate hydrolysing, 2-carboxy-2-oxoethyl-forming), EC 2.5.1.54, 4.1.2.15
   H2O + D-erythrose 4-phosphate(2-) + phosphoenolpyruvate <-> 7-phospho-2-dehydro-3-deoxy-D-arabino-heptonate + phosphate  (intracellular)
   Genes: BPSL2839 or BPSS1295 or MetaCyc_GJNI_4860_MONOMER or MetaCyc_GJNI_2915_MONOMER

28. 2-Dehydro-3-deoxy-D-arabino-heptonate 7-phosphate phosphate-lyase (cyclyzing), EC 4.2.3.4, 4.6.1.3
   (-)-3-dehydroquinate + phosphate <-> 7-phospho-2-dehydro-3-deoxy-D-arabino-heptonate  (intracellular)
   Genes: BPSL3168 or MetaCyc_GJNI_3253_MONOMER

29. N-(5-Phospho-D-ribosyl)anthranilate:pyrophosphate phosphoribosyl-transferase, EC 2.4.2.18
   anthranilate + 5-phosphoribosyl diphosphate <-> diphosphate(3-) + N-(5-phosphonato-beta-D-ribosyl)anthranilate  (intracellular)
   Genes: BPSL3052 or MetaCyc_GJNI_3136_MONOMER

30. N-(5-Phospho-beta-D-ribosyl)anthranilate ketol-isomerase, EC 5.3.1.24
   N-(5-phosphonato-beta-D-ribosyl)anthranilate <-> 1-(2-carboxylatophenylamino)-1-deoxy-D-ribulose 5-phosphate(3-)  (intracellular)
   Genes: BPSS1700 or MetaCyc_GJNI_5270_MONOMER

31. 3-Dehydroquinate hydro-lyase, EC 4.2.1.10
   H2O + 3-Dehydroshikimate <-> (-)-3-dehydroquinate  (intracellular)
   Genes: BPSL2982 or BPSS0340 or MetaCyc_GJNI_3875_MONOMER or MetaCyc_GJNI_3059_MONOMER

Genes: BPSS1697, BPSS1699, MetaCyc_GJNI_5267_MONOMER, MetaCyc_GJNI_5269_MONOMER, BPSL0518, BPSL1724, BPSL3138, BPSS0355, BPSS0808, BPSS2200, MetaCyc_GJNI_3895_MONOMER, MetaCyc_GJNI_4362_MONOMER, MetaCyc_GJNI_5784_MONOMER, BPSL3424, BPSL2839, BPSS1295, MetaCyc_GJNI_4860_MONOMER, MetaCyc_GJNI_2915_MONOMER, BPSL1962, MetaCyc_GJNI_2004_MONOMER, BPSL3053, MetaCyc_GJNI_3137_MONOMER, BPSS1700, MetaCyc_GJNI_5270_MONOMER, BPSL3052, MetaCyc_GJNI_3136_MONOMER, BPSL3050, BPSL3051, MetaCyc_GJNI_3134_MONOMER, MetaCyc_GJNI_3135_MONOMER, BPSL2518, BPSL2555, MetaCyc_GJNI_2623_MONOMER, BPSL3392, MetaCyc_GJNI_2583_MONOMER, MetaCyc_GJNI_3491_MONOMER, BPSL0683, BPSL0684, BPSL2517, MetaCyc_GJNI_697_MONOMER, MetaCyc_GJNI_698_MONOMER, BPSL3169, MetaCyc_GJNI_3254_MONOMER, BPSL2976, BPSS0341, MetaCyc_GJNI_3053_MONOMER, MetaCyc_GJNI_3876_MONOMER, BPSL2982, BPSS0340, MetaCyc_GJNI_3875_MONOMER, MetaCyc_GJNI_3059_MONOMER, BPSL3168, MetaCyc_GJNI_3253_MONOMER, MetaCyc_GJNI_2582_MONOMER

Subsystem: Phenylalanine, tyrosine and tryptophan biosynthesis